Microbial metabolism in diverse environments - Oscillatoria nigro-viridis (part 1 of 2)
KEGG pathway oni01120
Organism: Oscillatoria nigro-viridis (Prokaryotes > Bacteria > Cyanobacteriota > Phormidium)
Derived from the reference map by orthology, which does not show that the pathway is active here.
Class: Pathway map

## Reductive pentose phosphate cycle (Calvin cycle) (module M00165, complete in this genome)
(1) CO2 + D-Ribulose 1,5-bisphosphate <=> 3-Phospho-D-glycerate. D-Ribulose 1,5-bisphosphate + CO2 + H2O <=> 2 3-Phospho-D-glycerate (R00024, EC 4.1.1.39). Catalysed by ribulose-bisphosphate carboxylase large chain: Osc7112_5803; ribulose-bisphosphate carboxylase small chain: Osc7112_5805.
(2) 3-Phospho-D-glycerate <=> 3-Phospho-D-glyceroyl phosphate. ATP + 3-Phospho-D-glycerate <=> ADP + 3-Phospho-D-glyceroyl phosphate (R01512, EC 2.7.2.3). Catalysed by phosphoglycerate kinase: Osc7112_3899.
(3) 3-Phospho-D-glyceroyl phosphate <=> D-Glyceraldehyde 3-phosphate. D-Glyceraldehyde 3-phosphate + Orthophosphate + NAD+ <=> 3-Phospho-D-glyceroyl phosphate + NADH + H+ (R01061, EC 1.2.1.12, 1.2.1.59). Catalysed by glyceraldehyde 3-phosphate dehydrogenase (phosphorylating): Osc7112_0023; glyceraldehyde-3-phosphate dehydrogenase (NAD(P)+) (phosphorylating): Osc7112_4898. Alternatively: D-Glyceraldehyde 3-phosphate + Orthophosphate + NADP+ <=> 3-Phospho-D-glyceroyl phosphate + NADPH + H+ (R01063, EC 1.2.1.59). Catalysed by glyceraldehyde-3-phosphate dehydrogenase (NAD(P)+) (phosphorylating): Osc7112_4898.
(4) D-Glyceraldehyde 3-phosphate <=> Glycerone phosphate (R01015, EC 5.3.1.1). Catalysed by triosephosphate isomerase (TIM): Osc7112_1301.
(5) D-Glyceraldehyde 3-phosphate + Glycerone phosphate <=> D-Fructose 1,6-bisphosphate. D-Fructose 1,6-bisphosphate <=> Glycerone phosphate + D-Glyceraldehyde 3-phosphate (R01068, EC 4.1.2.13). Catalysed by fructose-bisphosphate aldolase, class II: Osc7112_3519; fructose-bisphosphate aldolase, class I: Osc7112_1998.
(6) D-Fructose 1,6-bisphosphate <=> D-Fructose 6-phosphate. D-Fructose 1,6-bisphosphate + H2O <=> D-Fructose 6-phosphate + Orthophosphate (R00762, EC 3.1.3.11). Catalysed by fructose-1,6-bisphosphatase I: Osc7112_2816; fructose-1,6-bisphosphatase II / sedoheptulose-1,7-bisphosphatase: Osc7112_4212.
(7) D-Fructose 6-phosphate + D-Glyceraldehyde 3-phosphate <=> D-Erythrose 4-phosphate + D-Xylulose 5-phosphate (R01067, EC 2.2.1.1). Catalysed by transketolase: Osc7112_6246.
(8) D-Erythrose 4-phosphate + Glycerone phosphate <=> Sedoheptulose 1,7-bisphosphate. Sedoheptulose 1,7-bisphosphate <=> Glycerone phosphate + D-Erythrose 4-phosphate (R01829, EC 4.1.2.13). Catalysed by fructose-bisphosphate aldolase, class II: Osc7112_3519; fructose-bisphosphate aldolase, class I: Osc7112_1998.
(9) From the product of step 7: D-Erythrose 4-phosphate + D-Fructose 6-phosphate <=> Sedoheptulose 7-phosphate + D-Glyceraldehyde 3-phosphate. Sedoheptulose 7-phosphate + D-Glyceraldehyde 3-phosphate <=> D-Erythrose 4-phosphate + D-Fructose 6-phosphate (R08575, EC 2.2.1.2). Catalysed by transaldolase: Osc7112_2817.
(10) From the product of step 8: Sedoheptulose 1,7-bisphosphate <=> Sedoheptulose 7-phosphate. Sedoheptulose 1,7-bisphosphate + H2O <=> Sedoheptulose 7-phosphate + Orthophosphate (R01845, EC 3.1.3.11, 3.1.3.37). Catalysed by fructose-1,6-bisphosphatase II / sedoheptulose-1,7-bisphosphatase: Osc7112_4212.
(11) Sedoheptulose 7-phosphate + D-Glyceraldehyde 3-phosphate <=> D-Ribose 5-phosphate + D-Xylulose 5-phosphate (R01641, EC 2.2.1.1). Catalysed by transketolase: Osc7112_6246.
(12) D-Ribose 5-phosphate <=> D-Ribulose 5-phosphate (R01056, EC 5.3.1.6). Catalysed by ribose 5-phosphate isomerase A: Osc7112_0635.
(13) From the product of step 11: D-Xylulose 5-phosphate <=> D-Ribulose 5-phosphate. D-Ribulose 5-phosphate <=> D-Xylulose 5-phosphate (R01529, EC 5.1.3.1). Catalysed by ribulose-phosphate 3-epimerase: Osc7112_6192.
(14) D-Ribulose 5-phosphate <=> D-Ribulose 1,5-bisphosphate. ATP + D-Ribulose 5-phosphate <=> ADP + D-Ribulose 1,5-bisphosphate (R01523, EC 2.7.1.19). Catalysed by phosphoribulokinase: Osc7112_5855, Osc7112_5910.

## Pentose phosphate pathway (Pentose phosphate cycle) (module M00004, complete in this genome)
(1) beta-D-Glucose 6-phosphate <=> D-Glucono-1,5-lactone 6-phosphate. beta-D-Glucose 6-phosphate + NADP+ <=> D-Glucono-1,5-lactone 6-phosphate + NADPH + H+ (R02736, EC 1.1.1.363, 1.1.1.49). Catalysed by glucose-6-phosphate 1-dehydrogenase: Osc7112_2819. Alternatively: beta-D-Glucose 6-phosphate + NAD+ <=> D-Glucono-1,5-lactone 6-phosphate + NADH + H+ (R10907, EC 1.1.1.363). Catalysed by glucose-6-phosphate 1-dehydrogenase: Osc7112_2819.
(2) D-Glucono-1,5-lactone 6-phosphate <=> 6-Phospho-D-gluconate. D-Glucono-1,5-lactone 6-phosphate + H2O <=> 6-Phospho-D-gluconate (R02035, EC 3.1.1.31). Catalysed by 6-phosphogluconolactonase: Osc7112_0052.
(3) 6-Phospho-D-gluconate <=> D-Ribulose 5-phosphate. 6-Phospho-D-gluconate + NADP+ <=> D-Ribulose 5-phosphate + CO2 + NADPH + H+ (R01528, EC 1.1.1.44). Catalysed by 6-phosphogluconate dehydrogenase: Osc7112_2585. Alternatively: 6-Phospho-D-gluconate + NAD+ <=> D-Ribulose 5-phosphate + CO2 + NADH + H+ (R10221, EC 1.1.1.343). Catalysed by 6-phosphogluconate dehydrogenase: Osc7112_2585.
(4) D-Ribulose 5-phosphate <=> D-Xylulose 5-phosphate. Reaction R01529 (Osc7112_6192), as in step 13 of module M00165.
(5) From the product of step 3: D-Ribulose 5-phosphate <=> D-Ribose 5-phosphate. Reaction R01056 (Osc7112_0635), as in step 12 of module M00165.
(6) D-Ribose 5-phosphate + D-Xylulose 5-phosphate <=> Sedoheptulose 7-phosphate + D-Glyceraldehyde 3-phosphate. Reaction R01641 (Osc7112_6246), as in step 11 of module M00165.
(7) Sedoheptulose 7-phosphate + D-Glyceraldehyde 3-phosphate <=> D-Erythrose 4-phosphate + D-Fructose 6-phosphate. Reaction R08575 (Osc7112_2817), as in step 9 of module M00165.
(8) D-Erythrose 4-phosphate + D-Xylulose 5-phosphate <=> D-Fructose 6-phosphate + D-Glyceraldehyde 3-phosphate. Reaction R01067 (Osc7112_6246), as in step 7 of module M00165.
(9) D-Fructose 6-phosphate <=> alpha-D-Glucose 6-phosphate. alpha-D-Glucose 6-phosphate <=> D-Fructose 6-phosphate (R13199, EC 5.3.1.9). Catalysed by glucose-6-phosphate isomerase: Osc7112_4888.
(10) alpha-D-Glucose 6-phosphate <=> beta-D-Glucose 6-phosphate (R02739, EC 5.1.3.15, 5.3.1.9). Catalysed by glucose-6-phosphate 1-epimerase: Osc7112_2179; glucose-6-phosphate isomerase: Osc7112_4888.

## Assimilatory sulfate reduction, sulfate => H2S (module M00176, complete in this genome)
(1) Sulfate <=> Adenylyl sulfate. ATP + Sulfate <=> Diphosphate + Adenylyl sulfate (R00529, EC 2.7.7.4). Catalysed by sulfate adenylyltransferase: Osc7112_3571.
(2) Adenylyl sulfate <=> 3'-Phosphoadenylyl sulfate. ATP + Adenylyl sulfate <=> ADP + 3'-Phosphoadenylyl sulfate (R00509, EC 2.7.1.25). Catalysed by adenylylsulfate kinase: Osc7112_0136.
(3) 3'-Phosphoadenylyl sulfate <=> Sulfite. Thioredoxin + 3'-Phosphoadenylyl sulfate <=> Thioredoxin disulfide + Sulfite + Adenosine 3',5'-bisphosphate (R02021, EC 1.8.4.8). Catalysed by phosphoadenosine phosphosulfate reductase: Osc7112_1231.
(4) Sulfite <=> Hydrogen sulfide. Hydrogen sulfide + 6 Oxidized ferredoxin + 3 H2O <=> Sulfite + 6 Reduced ferredoxin + 6 H+ (R00859, EC 1.8.7.1). Catalysed by sulfite reductase (ferredoxin): Osc7112_0155.

## Assimilatory nitrate reduction, nitrate => ammonia (module M00531, complete in this genome)
(1) Nitrate <=> Nitrite. Nitrite + H2O + 2 Oxidized ferredoxin <=> Nitrate + 2 Reduced ferredoxin (R00791, EC 1.7.7.2). Catalysed by ferredoxin-nitrate reductase: Osc7112_5685.
(2) Nitrite <=> Ammonia. Ammonia + 2 H2O + 6 Oxidized ferredoxin <=> Nitrite + 6 Reduced ferredoxin + 6 H+ (R00790, EC 1.7.7.1). Catalysed by ferredoxin-nitrite reductase: Osc7112_2344, Osc7112_5690. Alternatively: Ammonia + 3 NAD+ + 2 H2O <=> Nitrite + 3 NADH + 3 H+ (R00787, EC 1.7.1.15). Catalysed by nitrite reductase (NADH) large subunit: Osc7112_2391; nitrite reductase (NADH) small subunit: Osc7112_2390.

## CAM (Crassulacean acid metabolism), dark (module M00168, complete in this genome)
(1) Phosphoenolpyruvate + CO2 <=> Oxaloacetate. Orthophosphate + Oxaloacetate <=> H2O + Phosphoenolpyruvate + CO2 (R00345, EC 4.1.1.31). Catalysed by phosphoenolpyruvate carboxylase: Osc7112_0330.
(2) Oxaloacetate <=> (S)-Malate. (S)-Malate + NAD+ <=> Oxaloacetate + NADH + H+ (R00342, EC 1.1.1.37). Catalysed by malate dehydrogenase: Osc7112_4586.

## Reductive citrate cycle (Arnon-Buchanan cycle) (module M00173, partly present)
(1) Acetyl-CoA <=> Pyruvate. 2 Reduced ferredoxin + Acetyl-CoA + CO2 + 2 H+ <=> 2 Oxidized ferredoxin + Pyruvate + CoA (R01196, EC 1.2.7.1). Catalysed by pyruvate-ferredoxin/flavodoxin oxidoreductase: Osc7112_1447. Alternatively: Pyruvate + CoA + Oxidized flavodoxin <=> Acetyl-CoA + CO2 + Reduced flavodoxin (R10866, EC 1.2.8.1). Catalysed by pyruvate-ferredoxin/flavodoxin oxidoreductase: Osc7112_1447.
(2) Pyruvate <=> Phosphoenolpyruvate. ATP + Pyruvate + H2O <=> AMP + Phosphoenolpyruvate + Orthophosphate (R00199, EC 2.7.9.2). Catalysed by pyruvate, water dikinase: Osc7112_2488, Osc7112_4473, Osc7112_5653.
(3) Phosphoenolpyruvate <=> Oxaloacetate. Reaction R00345 (Osc7112_0330), as in step 1 of module M00168.
(4) Oxaloacetate <=> (S)-Malate. Reaction R00342 (Osc7112_4586), as in step 2 of module M00168.
(5) (S)-Malate <=> Fumarate. Reaction R01082. No gene is listed for this step.
(6) Fumarate <=> Succinate. Quinone + Succinate <=> Hydroquinone + Fumarate (R02164, EC 1.3.5.1). Catalysed by succinate dehydrogenase flavoprotein subunit: Osc7112_0753; succinate dehydrogenase iron-sulfur subunit: Osc7112_3332; succinate dehydrogenase cytochrome b subunit: Osc7112_2223.
(7) Succinate <=> Succinyl-CoA. ATP + Succinate + CoA <=> ADP + Orthophosphate + Succinyl-CoA (R00405, EC 6.2.1.5). Catalysed by succinyl-CoA synthetase alpha subunit: Osc7112_3680; succinyl-CoA synthetase beta subunit: Osc7112_3679.
(8) Succinyl-CoA <=> 2-Oxoglutarate. Reaction R01197. No gene is listed for this step.
(9) 2-Oxoglutarate <=> Isocitrate. Isocitrate + NADP+ <=> 2-Oxoglutarate + CO2 + NADPH + H+ (R00267, EC 1.1.1.42). Catalysed by isocitrate dehydrogenase: Osc7112_4387.
(10) Isocitrate <=> cis-Aconitate. Isocitrate <=> cis-Aconitate + H2O (R01900, EC 4.2.1.3). Catalysed by aconitate hydratase 2 / 2-methylisocitrate dehydratase: Osc7112_4591.
(11) cis-Aconitate <=> Citrate. Citrate <=> cis-Aconitate + H2O (R01325, EC 4.2.1.3). Catalysed by aconitate hydratase 2 / 2-methylisocitrate dehydratase: Osc7112_4591.
(12) Citrate <=> (3S)-Citryl-CoA. Reaction R01322. No gene is listed for this step.
(13) (3S)-Citryl-CoA <=> Oxaloacetate + Acetyl-CoA. Reaction R00354. No gene is listed for this step.

## Further reactions
Acetyl-CoA <=> Malonyl-CoA. ATP + Acetyl-CoA + HCO3- <=> ADP + Orthophosphate + Malonyl-CoA (R00742, EC 6.4.1.2). Catalysed by acetyl-CoA carboxylase, biotin carboxylase subunit: Osc7112_3323; acetyl-CoA carboxylase carboxyl transferase subunit alpha: Osc7112_0946; acetyl-CoA carboxylase carboxyl transferase subunit beta: Osc7112_4838; acetyl-CoA carboxylase biotin carboxyl carrier protein: Osc7112_1364.
Acetaldehyde <=> Acetyl-CoA. Acetaldehyde + CoA + NAD+ <=> Acetyl-CoA + NADH + H+ (R00228, EC 1.2.1.10). Catalysed by acetaldehyde dehydrogenase / alcohol dehydrogenase: Osc7112_5389.
Oxaloacetate + Acetyl-CoA <=> Citrate. Citrate + CoA <=> Acetyl-CoA + H2O + Oxaloacetate (R00351, EC 2.3.3.5). Catalysed by 2-methylcitrate synthase: Osc7112_2264.
Isocitrate <=> Oxalosuccinate. Isocitrate + NADP+ <=> Oxalosuccinate + NADPH + H+ (R01899, EC 1.1.1.42). Catalysed by isocitrate dehydrogenase: Osc7112_4387.
Oxalosuccinate <=> 2-Oxoglutarate. Oxalosuccinate <=> 2-Oxoglutarate + CO2 (R00268, EC 1.1.1.42). Catalysed by isocitrate dehydrogenase: Osc7112_4387.
2-Oxoglutarate <=> L-Glutamate. L-Glutamate + NADP+ + H2O <=> 2-Oxoglutarate + Ammonia + NADPH + H+ (R00248, EC 1.4.1.13, 1.4.1.4). Catalysed by glutamate dehydrogenase (NADP+): Osc7112_1667; glutamate synthase (NADPH) small chain: Osc7112_4664.
5-Oxopentanoate <=> Glutarate. 5-Oxopentanoate + NAD+ + H2O <=> Glutarate + NADH + H+ (R02401, EC 1.2.1.20). Catalysed by succinate-semialdehyde dehydrogenase / glutarate-semialdehyde dehydrogenase: Osc7112_0129.
Glycine <=> L-Serine. 5,10-Methylenetetrahydrofolate + Glycine + H2O <=> Tetrahydrofolate + L-Serine (R00945, EC 2.1.2.1). Catalysed by glycine hydroxymethyltransferase: Osc7112_2372.
2-Phospho-D-glycerate <=> Phosphoenolpyruvate. 2-Phospho-D-glycerate <=> Phosphoenolpyruvate + H2O (R00658, EC 4.2.1.11). Catalysed by enolase 1/2/3: Osc7112_4732.
Acetate <=> Acetyl phosphate. ATP + Acetate <=> ADP + Acetyl phosphate (R00315, EC 2.7.2.1). Catalysed by acetate kinase: Osc7112_5078.
Acetate <=> Acetyl-CoA. ATP + Acetate + CoA <=> AMP + Diphosphate + Acetyl-CoA (R00235, EC 6.2.1.1). Catalysed by acetyl-CoA synthetase: Osc7112_1642.
10-Formyltetrahydrofolate <=> 5,10-Methenyltetrahydrofolate. 5,10-Methenyltetrahydrofolate + H2O <=> 10-Formyltetrahydrofolate + H+ (R01655, EC 3.5.4.9). Catalysed by methylenetetrahydrofolate dehydrogenase (NADP+) / methenyltetrahydrofolate cyclohydrolase: Osc7112_5298.
5,10-Methenyltetrahydrofolate <=> 5,10-Methylenetetrahydrofolate. 5,10-Methylenetetrahydrofolate + NADP+ <=> 5,10-Methenyltetrahydrofolate + NADPH (R01220, EC 1.5.1.5). Catalysed by methylenetetrahydrofolate dehydrogenase (NADP+) / methenyltetrahydrofolate cyclohydrolase: Osc7112_5298.
5,10-Methylenetetrahydrofolate <=> 5-Methyltetrahydrofolate. 5-Methyltetrahydrofolate + NAD+ <=> 5,10-Methylenetetrahydrofolate + NADH + H+ (R07168, EC 1.5.1.54). Catalysed by methylenetetrahydrofolate reductase (NADH): Osc7112_3663.
5-Amino-6-(1-D-ribitylamino)uracil <=> 5-Amino-5-(4-hydroxybenzyl)-6-(D-ribitylimino)-5,6-dihydrouracil. 5-Amino-6-(1-D-ribitylamino)uracil + L-Tyrosine + S-Adenosyl-L-methionine <=> 5-Amino-5-(4-hydroxybenzyl)-6-(D-ribitylimino)-5,6-dihydrouracil + Iminoglycine + L-Methionine + 5'-Deoxyadenosine (R12161, EC 2.5.1.147). Catalysed by 5-amino-6-(D-ribitylamino)uracil---L-tyrosine 4-hydroxyphenyl transferase: Osc7112_3345.
5-Amino-5-(4-hydroxybenzyl)-6-(D-ribitylimino)-5,6-dihydrouracil <=> 7,8-Didemethyl-8-hydroxy-5-deazariboflavin. 5-Amino-5-(4-hydroxybenzyl)-6-(D-ribitylimino)-5,6-dihydrouracil + S-Adenosyl-L-methionine <=> 7,8-Didemethyl-8-hydroxy-5-deazariboflavin + Ammonia + L-Methionine + 5'-Deoxyadenosine (R12162, EC 4.3.1.32). Catalysed by 7,8-didemethyl-8-hydroxy-5-deazariboflavin synthase: Osc7112_4712.
(2R)-O-Phospho-3-sulfolactate <=> (2R)-3-Sulfolactate. (2R)-O-Phospho-3-sulfolactate + H2O <=> (2R)-3-Sulfolactate + Orthophosphate (R05789, EC 3.1.3.71). Catalysed by 2-phosphosulfolactate phosphatase: Osc7112_2869.
(2R)-3-Sulfolactate <=> 3-Sulfopyruvate. (2R)-3-Sulfolactate + NAD+ <=> 3-Sulfopyruvate + NADH + H+ (R07136, EC 1.1.1.37). Catalysed by malate dehydrogenase: Osc7112_4586.
L-Aspartate <=> 4-Phospho-L-aspartate. ATP + L-Aspartate <=> ADP + 4-Phospho-L-aspartate (R00480, EC 2.7.2.4). Catalysed by aspartate kinase: Osc7112_3137.
4-Phospho-L-aspartate <=> L-Aspartate 4-semialdehyde. L-Aspartate 4-semialdehyde + Orthophosphate + NADP+ <=> 4-Phospho-L-aspartate + NADPH + H+ (R02291, EC 1.2.1.11). Catalysed by aspartate-semialdehyde dehydrogenase: Osc7112_5780.
2-Dehydro-3-deoxy-6-phospho-D-gluconate <=> Pyruvate + D-Glyceraldehyde 3-phosphate. 2-Dehydro-3-deoxy-6-phospho-D-gluconate <=> D-Glyceraldehyde 3-phosphate + Pyruvate (R05605, EC 4.1.2.14). Catalysed by 2-dehydro-3-deoxyphosphogluconate aldolase / (4S)-4-hydroxy-2-oxoglutarate aldolase: Osc7112_3712.
D-Fructose 6-phosphate <=> D-Fructose 1,6-bisphosphate. ATP + D-Fructose 6-phosphate <=> ADP + D-Fructose 1,6-bisphosphate (R00756, EC 2.7.1.11). Catalysed by ATP-dependent phosphofructokinase / diphosphate-dependent phosphofructokinase: Osc7112_5322.
(Z)-But-2-ene-1,2,3-tricarboxylate <=> (2S,3R)-3-Hydroxybutane-1,2,3-tricarboxylate. (2S,3R)-3-Hydroxybutane-1,2,3-tricarboxylate <=> (Z)-But-2-ene-1,2,3-tricarboxylate + H2O (R04425, EC 4.2.1.99). Catalysed by aconitate hydratase 2 / 2-methylisocitrate dehydratase: Osc7112_4591.
Nitric oxide <=> Nitrous oxide. 2 Nitric oxide + 2 Ferrocytochrome c + 2 H+ <=> Nitrous oxide + 2 Ferricytochrome c + H2O (R00294, EC 1.7.2.5). Catalysed by nitric oxide reductase subunit B: Osc7112_0369.
Acetaldehyde <=> Acetate. Acetaldehyde + NAD+ + H2O <=> Acetate + NADH + H+ (R00710, EC 1.2.1.3). Catalysed by aldehyde dehydrogenase (NAD+): Osc7112_5448.
Acetaldehyde <=> Acetate. Acetaldehyde + NADP+ + H2O <=> Acetate + NADPH + H+ (R00711, EC 1.2.1.-). Catalysed by aldehyde dehydrogenase: Osc7112_2800.
Glycolate <=> Glyoxylate. Glycolate + Oxygen <=> Glyoxylate + Hydrogen peroxide (R00475, EC 1.1.3.15). Catalysed by glycolate dehydrogenase FAD-linked subunit: Osc7112_4701; glycolate dehydrogenase FAD-binding subunit: Osc7112_0656; glycolate dehydrogenase iron-sulfur subunit: Osc7112_0655.
Glycolate <=> Glyoxylate. Glycolate + Acceptor <=> Glyoxylate + Reduced acceptor (R00476, EC 1.1.99.14). Catalysed by glycolate dehydrogenase FAD-linked subunit: Osc7112_4701; glycolate dehydrogenase FAD-binding subunit: Osc7112_0656; glycolate dehydrogenase iron-sulfur subunit: Osc7112_0655.
Pyruvate <=> Phosphoenolpyruvate. ATP + Pyruvate <=> ADP + Phosphoenolpyruvate (R00200, EC 2.7.1.40). Catalysed by pyruvate kinase: Osc7112_3931.
Pyruvate <=> Acetyl-CoA. Pyruvate + CoA + NAD+ <=> Acetyl-CoA + CO2 + NADH + H+ (R00209, EC 1.2.1.104). Catalysed by pyruvate dehydrogenase E1 component subunit alpha: Osc7112_5125; pyruvate dehydrogenase E1 component subunit beta: Osc7112_1793; dihydrolipoyl dehydrogenase: Osc7112_6179; pyruvate dehydrogenase E2 component (dihydrolipoyllysine-residue acetyltransferase): Osc7112_6078.
Pyruvate <=> Acetyl-CoA. Acetyl-CoA + Formate <=> CoA + Pyruvate (R00212, EC 2.3.1.54). Catalysed by formate C-acetyltransferase: Osc7112_5387.
Pyruvate + Succinate semialdehyde <=> 2,4-Dihydroxyhept-2-enedioate. Succinate semialdehyde + Pyruvate <=> 2,4-Dihydroxyhept-2-enedioate (R01647, EC 4.1.2.52). Catalysed by 4-hydroxy-2-oxoheptanedioate aldolase: Osc7112_5472.
Succinate semialdehyde <=> Succinate. Succinate semialdehyde + NAD+ + H2O <=> Succinate + NADH + H+ (R00713, EC 1.2.1.16). Catalysed by succinate-semialdehyde dehydrogenase / glutarate-semialdehyde dehydrogenase: Osc7112_0129.
Succinate semialdehyde <=> Succinate. Succinate semialdehyde + NADP+ + H2O <=> Succinate + NADPH + H+ (R00714, EC 1.2.1.16, 1.2.1.79). Catalysed by succinate-semialdehyde dehydrogenase / glutarate-semialdehyde dehydrogenase: Osc7112_0129.
L-Glutamate <=> L-Glutamine. 2 L-Glutamate + 2 Oxidized ferredoxin <=> L-Glutamine + 2-Oxoglutarate + 2 Reduced ferredoxin + 2 H+ (R00021, EC 1.4.7.1). Catalysed by glutamate synthase (ferredoxin): Osc7112_1580, Osc7112_2538.
L-Glutamate <=> L-Glutamine. 2 L-Glutamate + NADP+ <=> L-Glutamine + 2-Oxoglutarate + NADPH + H+ (R00114, EC 1.4.1.13). Catalysed by glutamate synthase (NADPH) small chain: Osc7112_4664.
